One subsystem of KBase model GCF_000204255.1, a genome-scale metabolic model of Chlamydia psittaci 6BC: 4 reactions and 3 genes.
The model file names no subsystems; reactions are grouped by the subsystem or pathway that their identifiers have in BiGG, VMH, KEGG or MetaCyc, so a group may be only a fragment of its pathway.

- Pyruvate + H+ + Glyceraldehyde3-phosphate => CO2 + 1-deoxy-D-xylulose5-phosphate in the cytosol. 1-Deoxy-D-xylulose-5-phosphate pyruvate-lyase (carboxylating) (EC 2.2.1.7), encoded by G5O_RS06710. KEGG R05636.
- ATP + 4-Methyl-5--2-hydroxyethyl-thiazole <=> ADP + H+ + 4-Methyl-5--2-phosphoethyl-thiazole in the cytosol. ATP:4-methyl-5-(2-hydroxyethyl)-thiazole 2-phosphotransferase (EC 2.7.1.50), encoded by thiM [G5O_RS06210]. KEGG R04448.
- 4-Methyl-5--2-phosphoethyl-thiazole + 4-Amino-2-methyl-5-diphosphomethylpyrimidine <=> PPi + Thiamine phosphate in the cytosol. 2-methyl-4-amino-5-hydroxymethylpyrimidine-diphosphate:4-methyl-5-(2-phosphoethyl)-thiazole 2-methyl-4-aminopyridine-5-methenyltransferase (EC 2.5.1.3), encoded by thiE [G5O_RS06205]. KEGG R03223.
- Phosphate + 2 H+ + Thiamine phosphate => H2O + TPP in the cytosol. Thiamin diphosphate phosphohydrolase (EC 3.6.1.15), no gene assigned. KEGG R00615.

Genes: thiE, G5O_RS06710, thiM

Subsystem: Thiamine metabolism